# Vitamin B6 metabolism - Alteromonas sp. OM2203
KEGG pathway altz00750
Organism: Alteromonas sp. OM2203 (Prokaryotes > Bacteria > other Gammaproteobacteria > Alteromonas)
Derived from the reference map by orthology, which does not show that the pathway is active here.
Only part of this genome's gene assignments is listed here.
Class: Metabolism > Metabolism of cofactors and vitamins

Pyridoxal phosphate biosynthesis, erythrose-4P => pyridoxal-P (module M00124, complete in this genome)
1. D-Erythrose 4-phosphate <=> 4-Phospho-D-erythronate. D-Erythrose 4-phosphate + NAD+ + H2O <=> 4-Phospho-D-erythronate + NADH + H+ (R01825, EC 1.2.1.72). Catalysed by D-erythrose 4-phosphate dehydrogenase: epd (ACM0P2_04105).
2. 4-Phospho-D-erythronate <=> 2-Oxo-3-hydroxy-4-phosphobutanoate. Reaction R04210.
3. 2-Oxo-3-hydroxy-4-phosphobutanoate <=> O-Phospho-4-hydroxy-L-threonine. O-Phospho-4-hydroxy-L-threonine + 2-Oxoglutarate <=> 2-Oxo-3-hydroxy-4-phosphobutanoate + L-Glutamate (R05085, EC 2.6.1.52). Catalysed by phosphoserine aminotransferase: serC (ACM0P2_10920).
4. O-Phospho-4-hydroxy-L-threonine => 2-Amino-3-oxo-4-phosphonooxybutyrate. O-Phospho-4-hydroxy-L-threonine + NAD+ <=> 2-Amino-3-oxo-4-phosphonooxybutyrate + NADH + H+ (R05681, EC 1.1.1.262). Catalysed by 4-hydroxythreonine-4-phosphate dehydrogenase: pdxA (ACM0P2_03360).
5. 2-Amino-3-oxo-4-phosphonooxybutyrate => 3-Amino-2-oxopropyl phosphate. 2-Amino-3-oxo-4-phosphonooxybutyrate <=> 3-Amino-2-oxopropyl phosphate + CO2 (R07406, EC 1.1.1.262). Catalysed by 4-hydroxythreonine-4-phosphate dehydrogenase: pdxA.
6. 3-Amino-2-oxopropyl phosphate => Pyridoxine phosphate. 3-Amino-2-oxopropyl phosphate + 1-Deoxy-D-xylulose 5-phosphate <=> Pyridoxine phosphate + Orthophosphate + 2 H2O (R05838, EC 2.6.99.2). Catalysed by pyridoxine 5-phosphate synthase: pdxJ (ACM0P2_03405).
7. Pyridoxine phosphate => Pyridoxal phosphate. Reaction R00278.

Further reactions
* O-Phospho-4-hydroxy-L-threonine => 4-Hydroxy-L-threonine. O-Phospho-4-hydroxy-L-threonine + H2O <=> 4-Hydroxy-L-threonine + Orthophosphate (R05086, EC 4.2.3.1). Catalysed by threonine synthase: thrC (ACM0P2_15140).

Modules complete in this genome
* Pyridoxal phosphate biosynthesis, erythrose-4P => pyridoxal-P (M00124)
